Lysine biosynthesis in Lacticaseibacillus casei
Subsystem of Lactobacillus casei Lpc-37 (Tjmoutinho/Lactobacillus), a genome-scale metabolic model of Lacticaseibacillus casei. It holds 8 reactions and 6 genes.
The model file names no subsystems; reactions are grouped by the subsystem or pathway that their identifiers have in BiGG, VMH, KEGG or MetaCyc, so a group may be only a fragment of its pathway.

1. Acetyl-L,L-diaminopimelate aminotransferase, EC 2.6.1.-
   2-Oxoglutarate + N-acetyl-LL-2,6-diaminopimelate ⇌ L-Glutamate + L-2-Acetamido-6-oxopimelate  (cytosol)
   Genes: 1051656_._3_._peg_._1216 or 1051656_._3_._peg_._362

2. Acetyl-CoA:L-2,3,4,5-tetrahydrodipicolinate N2-acetyltransferase, EC 2.3.1.89
   H2O + Acetyl-CoA + tetrahydrodipicolinate ⇌ CoA + L-2-Acetamido-6-oxopimelate  (cytosol)
   Genes: 1051656_._3_._peg_._1510

3. N6-Acetyl-LL-2,6-diaminoheptanedioate amidohydrolase, EC 3.5.1.47
   H2O + N-acetyl-LL-2,6-diaminopimelate ⇌ Acetate + LL-2,6-Diaminopimelate  (cytosol)
   Genes: 1051656_._3_._peg_._1509

4. LL-2,6-Diaminoheptanedioate 2-epimerase, EC 5.1.1.7
   LL-2,6-Diaminopimelate ⇌ meso-2,6-Diaminopimelate  (cytosol)
   Genes: 1051656_._3_._peg_._1513

5. meso-2,6-diaminoheptanedioate carboxy-lyase (L-lysine-forming), EC 4.1.1.20
   H+ + meso-2,6-Diaminopimelate ⇌ CO2 + L-Lysine  (cytosol)
   Genes: 1051656_._3_._peg_._1511

6. UDP-N-acetylmuramoyl-L-alanyl-D-glutamate:(L)-meso-2,6-diaminoheptanedioate gamma-ligase (ADP-forming), EC 6.3.2.13
   ATP + meso-2,6-Diaminopimelate + UDP-N-acetylmuramoyl-L-alanyl-D-glutamate → ADP + Phosphate + H+ + UDP-N-acetylmuramoyl-L-alanyl-D-gamma-glutamyl-meso-2-6-diaminopimelate  (cytosol)

7. UDP-N-acetylmuramoyl-L-alanyl-D-glutamyl-meso-2,6-diaminoheptanedioate:D-alanyl-D-alanine ligase(ADP-forming), EC 6.3.2.10, 6.3.2.15
   ATP + Ala-Ala + UDP-N-acetylmuramoyl-L-alanyl-D-gamma-glutamyl-meso-2-6-diaminopimelate → ADP + Phosphate + H+ + UDP-N-acetylmuramoyl-L-alanyl-D-glutamyl-6-carboxy-L-lysyl-D-alanyl- D-alanine  (cytosol)

8. rxn03012, EC 3.5.99.-
   L-2-Amino-6-oxopimelate → H2O + H+ + tetrahydrodipicolinate  (cytosol)

Genes: 1051656_._3_._peg_._1216, 1051656_._3_._peg_._362, 1051656_._3_._peg_._1510, 1051656_._3_._peg_._1513, 1051656_._3_._peg_._1509, 1051656_._3_._peg_._1511